Development C. militaris GSMM  (PanyawarinSoommat/Development-Cordyceps-militaris): Riboflavin, FMN and FAD metabolism
Organism: an organism or community that the file does not name
12 reactions and 21 genes.

reaction | equation | compartment | EC | gene rule | PMID
r0521: GTP 7,8-8,9-dihydrolase (diphosphate-forming) | gtp -> formate + diphosphate + 2,5-diamino-6-hydroxy-4-(5'-phosphoribosylamino)-pyrimidine | cytosol | - | CCM_03947 or CCM_09652 | -
r0522: 2,5-diamino-6-hydroxy-4-(5-phosphoribosylamino)-pyrimidine 2-aminohydrolase | h2o + 2,5-diamino-6-hydroxy-4-(5'-phosphoribosylamino)-pyrimidine -> nh3 + 5-amino-6-(5-phosphoribosylamino)uracil | cytosol | - | CCM_06732 or CCM_05051 or CCM_05336 | -
r0523: 5-amino-6-(5-phosphoribitylamino)uracil:NADP+ 1'-oxidoreductase | nadph + 5-amino-6-(5-phosphoribosylamino)uracil -> 5-amino-6-(5'-phosphoribitylamino)uracil + nadp(+) | cytosol | - | CCM_05051 or CCM_05336 | -
r0524: phosphoric monoester hydrolase | 5-amino-6-(5'-phosphoribitylamino)uracil + h2o -> phosphate + 5-amino-6-(d-ribitylamino)uracil | cytosol | - | CCM_00246 | -
r0526: 6,7-dimethyl-8-ribityllumazine synthase | 2-hydroxy-3-oxobutyl phosphate + 5-amino-6-(d-ribitylamino)uracil -> 6,7-dimethyl-8-(1-d-ribityl)lumazine + 2 h2o + phosphate | cytosol | - | CCM_06814 | -
r0527: 6,7-dimethyl-8-(1-D-ribityl)lumazine:6,7-dimethyl-8-(1-D-ribityl)lumazine 2,3-butanediyltransferase | 2 6,7-dimethyl-8-(1-d-ribityl)lumazine -> riboflavin + 5-amino-6-(d-ribitylamino)uracil | cytosol | - | CCM_06814 or CCM_06886 | -
r0528: ATP:riboflavin 5'-phosphotransferase | atp + riboflavin -> adp + fmn | cytosol | - | CCM_09383 | -
r0529: ATP:FMN adenylyltransferase | atp + fmn -> fad + diphosphate | cytosol | - | CCM_05212 | -
r1784: Acid phosphatase | fmn -> phosphate + riboflavin | cytosol | - | CCM_00187 or CCM_05599 or CCM_00481 or CCM_00187 or CCM_00481 or CCM_02266 or CCM_05160 or CCM_07556 or CCM_07965 or CCM_07972 or CCM_08674 or CCM_08728 | -
r0525: D-ribulose 5-phosphate formate-lyase (L-3,4-dihydroxybutan-2-one-4-phosphate-forming) | d-ribulose 5-phosphate -> formate + 2-hydroxy-3-oxobutyl phosphate | cytosol | - | CCM_04503 | -
wv_R01192: 6,7-dimethyl-8-ribityllumazine synthase | 2-hydroxy-3-oxobutyl phosphate + 5-amino-6-ribityluracil -> 6,7-dimethyl-8-(1-d-ribityl)lumazine + 2 h2o + phosphate | cytosol | - | CCM_06814 | -
r1786: Acid phosphatase | fmn -> phosphate + riboflavin | extracellular | - | CCM_00187 or CCM_02266 or CCM_08728 or CCM_02266 or CCM_08728 or CCM_02266 or CCM_08728 or CCM_00187 or CCM_00481 or CCM_02266 or CCM_05160 or CCM_07556 or CCM_07965 or CCM_07972 or CCM_08674 or CCM_08728 | -

Genes: CCM_03947, CCM_09652, CCM_04503, CCM_06814, CCM_06886, CCM_09383, CCM_05212, CCM_05051, CCM_05336, CCM_00246, CCM_06732, CCM_00187, CCM_05599, CCM_00481, CCM_02266, CCM_05160, CCM_07556, CCM_07965, CCM_07972, CCM_08674, CCM_08728